A KEGG organism pathway
Organism: Gottfriedia acidiceleris (Prokaryotes > Bacteria > Bacilli > Gottfriedia) (part 1 of 8)
The steps and any description are KEGG's general ones. This genome's genes are matched to them by orthology.

Reaction sequence 1:
1. Acetyl-[acyl-carrier protein] + Malonyl-[acyl-carrier protein] <=> Acetoacetyl-[acp]. Acetyl-[acyl-carrier protein] + Malonyl-[acyl-carrier protein] <=> Acetoacetyl-[acp] + CO2 + Acyl-carrier protein (R04355, EC 2.3.1.179). Catalysed by 3-oxoacyl-[acyl-carrier-protein] synthase II: fabF (MY490_16845).
2. Acetoacetyl-[acp] <=> (3R)-3-Hydroxybutanoyl-[acyl-carrier protein]. (3R)-3-Hydroxybutanoyl-[acyl-carrier protein] + NADP+ <=> Acetoacetyl-[acp] + NADPH + H+ (R04533, EC 1.1.1.100). Catalysed by 3-oxoacyl-[acyl-carrier protein] reductase: MY490_04455, MY490_05145, MY490_05200, MY490_05205, fabG (MY490_12755), MY490_14355, fabG (MY490_14700).
3. (3R)-3-Hydroxybutanoyl-[acyl-carrier protein] <=> But-2-enoyl-[acyl-carrier protein]. (3R)-3-Hydroxybutanoyl-[acyl-carrier protein] <=> But-2-enoyl-[acyl-carrier protein] + H2O (R04428, EC 4.2.1.59). Catalysed by 3-hydroxyacyl-[acyl-carrier-protein] dehydratase: fabZ (MY490_21015).
4. But-2-enoyl-[acyl-carrier protein] <=> Butyryl-[acp]. Butyryl-[acp] + NAD+ <=> But-2-enoyl-[acyl-carrier protein] + NADH + H+ (R04429, EC 1.3.1.9). Catalysed by enoyl-[acyl-carrier protein] reductase I: fabI (MY490_16725). Alternatively: Butyryl-[acp] + NADP+ <=> But-2-enoyl-[acyl-carrier protein] + NADPH + H+ (R04430, EC 1.3.1.10). Catalysed by enoyl-[acyl-carrier protein] reductase I: fabI.
5. Butyryl-[acp] + Malonyl-[acyl-carrier protein] <=> 3-Oxohexanoyl-[acp]. Butyryl-[acp] + Malonyl-[acyl-carrier protein] <=> 3-Oxohexanoyl-[acp] + CO2 + Acyl-carrier protein (R04952, EC 2.3.1.179). Catalysed by 3-oxoacyl-[acyl-carrier-protein] synthase II: fabF.
6. 3-Oxohexanoyl-[acp] <=> (3R)-3-Hydroxyhexanoyl-[acyl-carrier protein]. (3R)-3-Hydroxyhexanoyl-[acyl-carrier protein] + NADP+ <=> 3-Oxohexanoyl-[acp] + NADPH + H+ (R04953, EC 1.1.1.100). Catalysed by 3-oxoacyl-[acyl-carrier protein] reductase: MY490_04455, MY490_05145, MY490_05200, MY490_05205, fabG, MY490_14355.
7. (3R)-3-Hydroxyhexanoyl-[acyl-carrier protein] <=> trans-Hex-2-enoyl-[acp]. (3R)-3-Hydroxyhexanoyl-[acyl-carrier protein] <=> trans-Hex-2-enoyl-[acp] + H2O (R04954, EC 4.2.1.59). Catalysed by 3-hydroxyacyl-[acyl-carrier-protein] dehydratase: fabZ.
8. trans-Hex-2-enoyl-[acp] <=> Hexanoyl-[acp]. Hexanoyl-[acp] + NAD+ <=> trans-Hex-2-enoyl-[acp] + NADH + H+ (R04955, EC 1.3.1.9). Catalysed by enoyl-[acyl-carrier protein] reductase I: fabI. Alternatively: Hexanoyl-[acp] + NADP+ <=> trans-Hex-2-enoyl-[acp] + NADPH + H+ (R04956, EC 1.3.1.10). Catalysed by enoyl-[acyl-carrier protein] reductase I: fabI.
9. Hexanoyl-[acp] + Malonyl-[acyl-carrier protein] <=> 3-Oxooctanoyl-[acp]. Hexanoyl-[acp] + Malonyl-[acyl-carrier protein] <=> 3-Oxooctanoyl-[acp] + CO2 + Acyl-carrier protein (R04957, EC 2.3.1.179). Catalysed by 3-oxoacyl-[acyl-carrier-protein] synthase II: fabF.
10. 3-Oxooctanoyl-[acp] <=> (3R)-3-Hydroxyoctanoyl-[acyl-carrier protein]. (3R)-3-Hydroxyoctanoyl-[acyl-carrier protein] + NADP+ <=> 3-Oxooctanoyl-[acp] + NADPH + H+ (R04536, EC 1.1.1.100). Catalysed by 3-oxoacyl-[acyl-carrier protein] reductase: MY490_04455, MY490_05145, MY490_05200, MY490_05205, fabG, MY490_14355.
11. (3R)-3-Hydroxyoctanoyl-[acyl-carrier protein] <=> trans-Oct-2-enoyl-[acp]. (3R)-3-Hydroxyoctanoyl-[acyl-carrier protein] <=> trans-Oct-2-enoyl-[acp] + H2O (R04537, EC 4.2.1.59). Catalysed by 3-hydroxyacyl-[acyl-carrier-protein] dehydratase: fabZ.
12. trans-Oct-2-enoyl-[acp] <=> Octanoyl-[acp]. Octanoyl-[acp] + NAD+ <=> trans-Oct-2-enoyl-[acp] + NADH + H+ (R04958, EC 1.3.1.9). Catalysed by enoyl-[acyl-carrier protein] reductase I: fabI. Alternatively: Octanoyl-[acp] + NADP+ <=> trans-Oct-2-enoyl-[acp] + NADPH + H+ (R04959, EC 1.3.1.10). Catalysed by enoyl-[acyl-carrier protein] reductase I: fabI.
13. Octanoyl-[acp] + Malonyl-[acyl-carrier protein] <=> 3-Oxodecanoyl-[acp]. Octanoyl-[acp] + Malonyl-[acyl-carrier protein] <=> 3-Oxodecanoyl-[acp] + CO2 + Acyl-carrier protein (R04960, EC 2.3.1.179). Catalysed by 3-oxoacyl-[acyl-carrier-protein] synthase II: fabF.
14. 3-Oxodecanoyl-[acp] <=> (3R)-3-Hydroxydecanoyl-[acyl-carrier protein]. (3R)-3-Hydroxydecanoyl-[acyl-carrier protein] + NADP+ <=> 3-Oxodecanoyl-[acp] + NADPH (R04534, EC 1.1.1.100). Catalysed by 3-oxoacyl-[acyl-carrier protein] reductase: MY490_04455, MY490_05145, MY490_05200, MY490_05205, fabG, MY490_14355.
15. (3R)-3-Hydroxydecanoyl-[acyl-carrier protein] <=> trans-Dec-2-enoyl-[acp]. (3R)-3-Hydroxydecanoyl-[acyl-carrier protein] <=> trans-Dec-2-enoyl-[acp] + H2O (R04535, EC 4.2.1.59). Catalysed by 3-hydroxyacyl-[acyl-carrier-protein] dehydratase: fabZ.
16. trans-Dec-2-enoyl-[acp] <=> Decanoyl-[acp]. Decanoyl-[acp] + NAD+ <=> trans-Dec-2-enoyl-[acp] + NADH + H+ (R04961, EC 1.3.1.9). Catalysed by enoyl-[acyl-carrier protein] reductase I: fabI. Alternatively: Decanoyl-[acp] + NADP+ <=> trans-Dec-2-enoyl-[acp] + NADPH + H+ (R04962, EC 1.3.1.10). Catalysed by enoyl-[acyl-carrier protein] reductase I: fabI.
17. Decanoyl-[acp] + Malonyl-[acyl-carrier protein] <=> 3-Oxododecanoyl-[acp]. Decanoyl-[acp] + Malonyl-[acyl-carrier protein] <=> 3-Oxododecanoyl-[acp] + CO2 + Acyl-carrier protein (R04963, EC 2.3.1.179). Catalysed by 3-oxoacyl-[acyl-carrier-protein] synthase II: fabF.
18. 3-Oxododecanoyl-[acp] <=> (3R)-3-Hydroxydodecanoyl-[acyl-carrier protein]. (3R)-3-Hydroxydodecanoyl-[acyl-carrier protein] + NADP+ <=> 3-Oxododecanoyl-[acp] + NADPH + H+ (R04964, EC 1.1.1.100). Catalysed by 3-oxoacyl-[acyl-carrier protein] reductase: MY490_04455, MY490_05145, MY490_05200, MY490_05205, fabG, MY490_14355.
19. (3R)-3-Hydroxydodecanoyl-[acyl-carrier protein] <=> trans-Dodec-2-enoyl-[acp]. (3R)-3-Hydroxydodecanoyl-[acyl-carrier protein] <=> trans-Dodec-2-enoyl-[acp] + H2O (R04965, EC 4.2.1.59). Catalysed by 3-hydroxyacyl-[acyl-carrier-protein] dehydratase: fabZ.
20. trans-Dodec-2-enoyl-[acp] <=> Dodecanoyl-[acyl-carrier protein]. Dodecanoyl-[acyl-carrier protein] + NAD+ <=> trans-Dodec-2-enoyl-[acp] + NADH + H+ (R04724, EC 1.3.1.9). Catalysed by enoyl-[acyl-carrier protein] reductase I: fabI. Alternatively: Dodecanoyl-[acyl-carrier protein] + NADP+ <=> trans-Dodec-2-enoyl-[acp] + NADPH + H+ (R04725, EC 1.3.1.10). Catalysed by enoyl-[acyl-carrier protein] reductase I: fabI.
21. Dodecanoyl-[acyl-carrier protein] + Malonyl-[acyl-carrier protein] <=> 3-Oxotetradecanoyl-[acp]. Dodecanoyl-[acyl-carrier protein] + Malonyl-[acyl-carrier protein] <=> 3-Oxotetradecanoyl-[acp] + CO2 + Acyl-carrier protein (R04726, EC 2.3.1.179). Catalysed by 3-oxoacyl-[acyl-carrier-protein] synthase II: fabF.
22. 3-Oxotetradecanoyl-[acp] <=> (3R)-3-Hydroxytetradecanoyl-[acyl-carrier protein]. (3R)-3-Hydroxytetradecanoyl-[acyl-carrier protein] + NADP+ <=> 3-Oxotetradecanoyl-[acp] + NADPH + H+ (R04566, EC 1.1.1.100). Catalysed by 3-oxoacyl-[acyl-carrier protein] reductase: MY490_04455, MY490_05145, MY490_05200, MY490_05205, fabG, MY490_14355.
23. (3R)-3-Hydroxytetradecanoyl-[acyl-carrier protein] <=> trans-Tetradec-2-enoyl-[acp]. (3R)-3-Hydroxytetradecanoyl-[acyl-carrier protein] <=> trans-Tetradec-2-enoyl-[acp] + H2O (R04568, EC 4.2.1.59). Catalysed by 3-hydroxyacyl-[acyl-carrier-protein] dehydratase: fabZ.
24. trans-Tetradec-2-enoyl-[acp] <=> Tetradecanoyl-[acp]. Tetradecanoyl-[acp] + NAD+ <=> trans-Tetradec-2-enoyl-[acp] + NADH + H+ (R04966, EC 1.3.1.9). Catalysed by enoyl-[acyl-carrier protein] reductase I: fabI. Alternatively: Tetradecanoyl-[acp] + NADP+ <=> trans-Tetradec-2-enoyl-[acp] + NADPH + H+ (R04967, EC 1.3.1.10). Catalysed by enoyl-[acyl-carrier protein] reductase I: fabI.
25. Tetradecanoyl-[acp] + Malonyl-[acyl-carrier protein] <=> 3-Oxohexadecanoyl-[acp]. Tetradecanoyl-[acp] + Malonyl-[acyl-carrier protein] <=> 3-Oxohexadecanoyl-[acp] + CO2 + Acyl-carrier protein (R04968, EC 2.3.1.179). Catalysed by 3-oxoacyl-[acyl-carrier-protein] synthase II: fabF.
26. 3-Oxohexadecanoyl-[acp] <=> (3R)-3-Hydroxypalmitoyl-[acyl-carrier protein]. (3R)-3-Hydroxypalmitoyl-[acyl-carrier protein] + NADP+ <=> 3-Oxohexadecanoyl-[acp] + NADPH + H+ (R04543, EC 1.1.1.100). Catalysed by 3-oxoacyl-[acyl-carrier protein] reductase: MY490_04455, MY490_05145, MY490_05200, MY490_05205, fabG, MY490_14355.
27. (3R)-3-Hydroxypalmitoyl-[acyl-carrier protein] <=> trans-Hexadec-2-enoyl-[acp]. (3R)-3-Hydroxypalmitoyl-[acyl-carrier protein] <=> trans-Hexadec-2-enoyl-[acp] + H2O (R04544, EC 4.2.1.59). Catalysed by 3-hydroxyacyl-[acyl-carrier-protein] dehydratase: fabZ.
28. trans-Hexadec-2-enoyl-[acp] <=> Hexadecanoyl-[acp]. Hexadecanoyl-[acp] + NAD+ <=> trans-Hexadec-2-enoyl-[acp] + NADH + H+ (R04969, EC 1.3.1.9). Catalysed by enoyl-[acyl-carrier protein] reductase I: fabI. Alternatively: Hexadecanoyl-[acp] + NADP+ <=> trans-Hexadec-2-enoyl-[acp] + NADPH + H+ (R04970, EC 1.3.1.10). Catalysed by enoyl-[acyl-carrier protein] reductase I: fabI.

Reaction sequence 2 (genes listed for only part of it):
1. Palmitoyl-CoA <=> trans-Hexadec-2-enoyl-CoA. Palmitoyl-CoA + FAD <=> trans-Hexadec-2-enoyl-CoA + FADH2 (R01279, EC 1.3.8.7). Catalysed by acyl-CoA dehydrogenase: MY490_12360, MY490_12760, MY490_12800.
2. trans-Hexadec-2-enoyl-CoA <=> (S)-3-Hydroxyhexadecanoyl-CoA. (S)-3-Hydroxyhexadecanoyl-CoA <=> trans-Hexadec-2-enoyl-CoA + H2O (R04738, EC 4.2.1.17). Catalysed by enoyl-CoA hydratase: MY490_04875.
3. (S)-3-Hydroxyhexadecanoyl-CoA <=> 3-Oxopalmitoyl-CoA. (S)-3-Hydroxyhexadecanoyl-CoA + NAD+ <=> 3-Oxopalmitoyl-CoA + NADH + H+ (R04737, EC 1.1.1.35). Catalysed by 3-hydroxyacyl-CoA dehydrogenase: MY490_19600.
4. 3-Oxopalmitoyl-CoA <=> Tetradecanoyl-CoA + Acetyl-CoA. Tetradecanoyl-CoA + Acetyl-CoA <=> CoA + 3-Oxopalmitoyl-CoA (R03991, EC 2.3.1.16). Catalysed by acetyl-CoA acyltransferase: MY490_12355, MY490_19595.
5. Tetradecanoyl-CoA <=> trans-Tetradec-2-enoyl-CoA. Tetradecanoyl-CoA + FAD <=> trans-Tetradec-2-enoyl-CoA + FADH2 (R03990, EC 1.3.8.7). Catalysed by acyl-CoA dehydrogenase: MY490_12360, MY490_12760, MY490_12800.
6. trans-Tetradec-2-enoyl-CoA <=> (S)-3-Hydroxytetradecanoyl-CoA. (S)-3-Hydroxytetradecanoyl-CoA <=> trans-Tetradec-2-enoyl-CoA + H2O (R04740, EC 4.2.1.17). Catalysed by enoyl-CoA hydratase: MY490_04875.
7. (S)-3-Hydroxytetradecanoyl-CoA <=> 3-Oxotetradecanoyl-CoA. (S)-3-Hydroxytetradecanoyl-CoA + NAD+ <=> 3-Oxotetradecanoyl-CoA + NADH (R04739, EC 1.1.1.35). Catalysed by 3-hydroxyacyl-CoA dehydrogenase: MY490_19600.
8. 3-Oxotetradecanoyl-CoA <=> Lauroyl-CoA + Acetyl-CoA. Lauroyl-CoA + Acetyl-CoA <=> CoA + 3-Oxotetradecanoyl-CoA (R03858, EC 2.3.1.16). Catalysed by acetyl-CoA acyltransferase: MY490_12355, MY490_19595.
9. Lauroyl-CoA <=> 2-trans-Dodecenoyl-CoA. Lauroyl-CoA + FAD <=> 2-trans-Dodecenoyl-CoA + FADH2 (R03857, EC 1.3.8.7). Catalysed by acyl-CoA dehydrogenase: MY490_12360, MY490_12760, MY490_12800.
10. 2-trans-Dodecenoyl-CoA <=> (S)-3-Hydroxydodecanoyl-CoA. (S)-3-Hydroxydodecanoyl-CoA <=> 2-trans-Dodecenoyl-CoA + H2O (R04170, EC 4.2.1.17). Catalysed by enoyl-CoA hydratase: MY490_04875.
11. (S)-3-Hydroxydodecanoyl-CoA <=> 3-Oxododecanoyl-CoA. (S)-3-Hydroxydodecanoyl-CoA + NAD+ <=> 3-Oxododecanoyl-CoA + NADH + H+ (R04741, EC 1.1.1.35). Catalysed by 3-hydroxyacyl-CoA dehydrogenase: MY490_19600.
12. 3-Oxododecanoyl-CoA <=> Decanoyl-CoA + Acetyl-CoA. Decanoyl-CoA + Acetyl-CoA <=> CoA + 3-Oxododecanoyl-CoA (R04742, EC 2.3.1.16). Catalysed by acetyl-CoA acyltransferase: MY490_12355, MY490_19595.
13. Decanoyl-CoA <=> trans-Dec-2-enoyl-CoA. Decanoyl-CoA + FAD <=> trans-Dec-2-enoyl-CoA + FADH2 (R04754, EC 1.3.8.7). Catalysed by acyl-CoA dehydrogenase: MY490_12360, MY490_12760, MY490_12800.
14. trans-Dec-2-enoyl-CoA <=> (S)-Hydroxydecanoyl-CoA. (S)-Hydroxydecanoyl-CoA <=> trans-Dec-2-enoyl-CoA + H2O (R04744, EC 4.2.1.17). Catalysed by enoyl-CoA hydratase: MY490_04875.
15. (S)-Hydroxydecanoyl-CoA <=> 3-Oxodecanoyl-CoA. (S)-Hydroxydecanoyl-CoA + NAD+ <=> 3-Oxodecanoyl-CoA + NADH + H+ (R04743, EC 1.1.1.35). Catalysed by 3-hydroxyacyl-CoA dehydrogenase: MY490_19600.
16. 3-Oxodecanoyl-CoA <=> Octanoyl-CoA + Acetyl-CoA. Octanoyl-CoA + Acetyl-CoA <=> CoA + 3-Oxodecanoyl-CoA (R03778, EC 2.3.1.16). Catalysed by acetyl-CoA acyltransferase: MY490_12355, MY490_19595.
17. Octanoyl-CoA <=> trans-Oct-2-enoyl-CoA. Octanoyl-CoA + FAD <=> trans-Oct-2-enoyl-CoA + FADH2 (R03777, EC 1.3.8.7). Catalysed by acyl-CoA dehydrogenase: MY490_12360, MY490_12760, MY490_12800.
18. trans-Oct-2-enoyl-CoA <=> (S)-3-Hydroxyoctanoyl-CoA. (S)-3-Hydroxyoctanoyl-CoA <=> trans-Oct-2-enoyl-CoA + H2O (R04746, EC 4.2.1.17). Catalysed by enoyl-CoA hydratase: MY490_04875.
19. (S)-3-Hydroxyoctanoyl-CoA <=> 3-Oxooctanoyl-CoA. (S)-3-Hydroxyoctanoyl-CoA + NAD+ <=> 3-Oxooctanoyl-CoA + NADH + H+ (R04745, EC 1.1.1.35). Catalysed by 3-hydroxyacyl-CoA dehydrogenase: MY490_19600.
20. 3-Oxooctanoyl-CoA <=> Hexanoyl-CoA + Acetyl-CoA. Hexanoyl-CoA + Acetyl-CoA <=> CoA + 3-Oxooctanoyl-CoA (R04747, EC 2.3.1.16). Catalysed by acetyl-CoA acyltransferase: MY490_12355, MY490_19595.
21. Hexanoyl-CoA <=> trans-Hex-2-enoyl-CoA. Hexanoyl-CoA + FAD <=> trans-Hex-2-enoyl-CoA + FADH2 (R04751, EC 1.3.8.1, 1.3.8.7). Catalysed by butyryl-CoA dehydrogenase: MY490_21380; acyl-CoA dehydrogenase: MY490_12360, MY490_12760, MY490_12800.
22. trans-Hex-2-enoyl-CoA <=> (S)-Hydroxyhexanoyl-CoA. Reaction R04749. No gene is listed for this step.
23. (S)-Hydroxyhexanoyl-CoA <=> 3-Oxohexanoyl-CoA. (S)-Hydroxyhexanoyl-CoA + NAD+ <=> 3-Oxohexanoyl-CoA + NADH + H+ (R04748, EC 1.1.1.35). Catalysed by 3-hydroxyacyl-CoA dehydrogenase: MY490_19600.
24. 3-Oxohexanoyl-CoA <=> Butanoyl-CoA + Acetyl-CoA. Acetyl-CoA + Butanoyl-CoA <=> CoA + 3-Oxohexanoyl-CoA (R01177, EC 2.3.1.16, 2.3.1.9). Catalysed by acetyl-CoA C-acetyltransferase: MY490_05185, MY490_11480, MY490_17275, MY490_18905, MY490_21385; acetyl-CoA acyltransferase: MY490_12355, MY490_19595.
25. Butanoyl-CoA <=> Crotonoyl-CoA. Butanoyl-CoA + FAD <=> FADH2 + Crotonoyl-CoA (R01175, EC 1.3.8.1, 1.3.8.7). Catalysed by butyryl-CoA dehydrogenase: MY490_21380; acyl-CoA dehydrogenase: MY490_12360, MY490_12760, MY490_12800.
26. Crotonoyl-CoA <=> (S)-3-Hydroxybutanoyl-CoA. (S)-3-Hydroxybutanoyl-CoA <=> Crotonoyl-CoA + H2O (R03026, EC 4.2.1.17). Catalysed by enoyl-CoA hydratase: MY490_04875.
27. (S)-3-Hydroxybutanoyl-CoA <=> Acetoacetyl-CoA. (S)-3-Hydroxybutanoyl-CoA + NAD+ <=> Acetoacetyl-CoA + NADH + H+ (R01975, EC 1.1.1.35). Catalysed by 3-hydroxyacyl-CoA dehydrogenase: MY490_19600.
28. Acetoacetyl-CoA <=> Acetyl-CoA. 2 Acetyl-CoA <=> CoA + Acetoacetyl-CoA (R00238, EC 2.3.1.16, 2.3.1.9). Catalysed by acetyl-CoA C-acetyltransferase: MY490_05185, MY490_11480, MY490_17275, MY490_18905, MY490_21385; acetyl-CoA acyltransferase: MY490_12355, MY490_19595.

Reaction sequence 3 (genes listed for only part of it):
1. Acetyl-CoA + Oxaloacetate <=> Citrate. Citrate + CoA <=> Acetyl-CoA + H2O + Oxaloacetate (R00351, EC 2.3.3.1, 2.3.3.5). Catalysed by citrate synthase: MY490_05195; 2-methylcitrate synthase: citZ (MY490_04560).
2. Citrate <=> Isocitrate. Citrate <=> cis-Aconitate + H2O (R01325, EC 4.2.1.3). Catalysed by aconitate hydratase A / 2-methylisocitrate dehydratase: acnA (MY490_13020). Then: Isocitrate <=> cis-Aconitate + H2O (R01900, EC 4.2.1.3). Catalysed by aconitate hydratase A / 2-methylisocitrate dehydratase: acnA. Alternatively: Citrate <=> Isocitrate (R01324, EC 4.2.1.3). Catalysed by aconitate hydratase A / 2-methylisocitrate dehydratase: acnA.
3. Isocitrate <=> 2-Oxoglutarate. Isocitrate + NADP+ <=> Oxalosuccinate + NADPH + H+ (R01899, EC 1.1.1.42). Catalysed by isocitrate dehydrogenase: icd (MY490_04565). Then: Oxalosuccinate <=> 2-Oxoglutarate + CO2 (R00268, EC 1.1.1.42). Catalysed by isocitrate dehydrogenase: icd. Alternatively: Isocitrate + NADP+ <=> 2-Oxoglutarate + CO2 + NADPH + H+ (R00267, EC 1.1.1.42). Catalysed by isocitrate dehydrogenase: icd.
4. 2-Oxoglutarate + Enzyme N6-(lipoyl)lysine => [Dihydrolipoyllysine-residue succinyltransferase] S-succinyldihydrolipoyllysine. Reaction R00621 then R03316 or R01700. No gene is listed for this step.
5. [Dihydrolipoyllysine-residue succinyltransferase] S-succinyldihydrolipoyllysine => Succinyl-CoA + Enzyme N6-(dihydrolipoyl)lysine. Reaction R02570. No gene is listed for this step.
6. Enzyme N6-(dihydrolipoyl)lysine <=> Enzyme N6-(lipoyl)lysine. Enzyme N6-(dihydrolipoyl)lysine + NAD+ <=> Enzyme N6-(lipoyl)lysine + NADH + H+ (R07618, EC 1.8.1.4). Catalysed by dihydrolipoyl dehydrogenase: lpdA (MY490_07935), lpdA (MY490_15480).
* Alternative to steps 4-5: 2-Oxoglutarate <=> Succinyl-CoA. 2 Reduced ferredoxin + Succinyl-CoA + CO2 + 2 H+ <=> 2 Oxidized ferredoxin + 2-Oxoglutarate + CoA (R01197, EC 1.2.7.11, 1.2.7.3). Catalysed by 2-oxoglutarate/2-oxoacid ferredoxin oxidoreductase subunit alpha: MY490_14305; 2-oxoglutarate/2-oxoacid ferredoxin oxidoreductase subunit beta: MY490_14300.
7. Succinyl-CoA <=> Succinate. ATP + Succinate + CoA <=> ADP + Orthophosphate + Succinyl-CoA (R00405, EC 6.2.1.5). Catalysed by succinyl-CoA synthetase alpha subunit: sucD (MY490_14615); succinyl-CoA synthetase beta subunit: sucC (MY490_14620).
8. Succinate <=> Fumarate. Quinone + Succinate <=> Hydroquinone + Fumarate (R02164, EC 1.3.5.1). Catalysed by succinate dehydrogenase flavoprotein subunit: sdhA (MY490_04950); succinate dehydrogenase iron-sulfur subunit: sdhB (MY490_04955); succinate dehydrogenase cytochrome b subunit: MY490_04945.
9. Fumarate <=> (S)-Malate. (S)-Malate <=> Fumarate + H2O (R01082, EC 4.2.1.2). Catalysed by fumarate hydratase, class I: MY490_02590; fumarate hydratase, class II: fumC (MY490_11110).
10. (S)-Malate <=> Oxaloacetate. (S)-Malate + NAD+ <=> Oxaloacetate + NADH + H+ (R00342, EC 1.1.1.37). Catalysed by malate dehydrogenase: mdh (MY490_04570). Alternatively: (S)-Malate + Quinone <=> Oxaloacetate + Hydroquinone (R00361, EC 1.1.5.4). Catalysed by malate dehydrogenase (quinone): MY490_21830.

Reaction sequence 4 (genes listed for only part of it):
1. GTP <=> Formamidopyrimidine nucleoside triphosphate. GTP + H2O <=> Formamidopyrimidine nucleoside triphosphate (R00428, EC 3.5.4.16). Catalysed by GTP cyclohydrolase IA: folE (MY490_09065).
2. Formamidopyrimidine nucleoside triphosphate <=> 2,5-Diaminopyrimidine nucleoside triphosphate. Formamidopyrimidine nucleoside triphosphate + H2O <=> 2,5-Diaminopyrimidine nucleoside triphosphate + Formate (R05046, EC 3.5.4.16). Catalysed by GTP cyclohydrolase IA: folE.
3. 2,5-Diaminopyrimidine nucleoside triphosphate <=> 2,5-Diamino-6-(5'-triphosphoryl-3',4'-trihydroxy-2'-oxopentyl)-amino-4-oxopyrimidine (R05048, EC 3.5.4.16). Catalysed by GTP cyclohydrolase IA: folE.
4. 2,5-Diamino-6-(5'-triphosphoryl-3',4'-trihydroxy-2'-oxopentyl)-amino-4-oxopyrimidine <=> 7,8-Dihydroneopterin 3'-triphosphate. 7,8-Dihydroneopterin 3'-triphosphate + H2O <=> 2,5-Diamino-6-(5'-triphosphoryl-3',4'-trihydroxy-2'-oxopentyl)-amino-4-oxopyrimidine (R04639, EC 3.5.4.16). Catalysed by GTP cyclohydrolase IA: folE.
5. 7,8-Dihydroneopterin 3'-triphosphate <=> Dihydroneopterin phosphate. Reaction R04638. No gene is listed for this step.
6. Dihydroneopterin phosphate <=> 7,8-Dihydroneopterin. Reaction R04621. No gene is listed for this step.
* Alternative to steps 5-6: 7,8-Dihydroneopterin 3'-triphosphate <=> 7,8-Dihydroneopterin. 7,8-Dihydroneopterin 3'-triphosphate + 3 H2O <=> 7,8-Dihydroneopterin + 3 Orthophosphate (R04620, EC 3.1.3.1). Catalysed by alkaline phosphatase: MY490_01150, MY490_13220.
7. 7,8-Dihydroneopterin <=> 6-(Hydroxymethyl)-7,8-dihydropterin. 7,8-Dihydroneopterin <=> Glycolaldehyde + 6-(Hydroxymethyl)-7,8-dihydropterin (R03504, EC 4.1.2.25). Catalysed by 7,8-dihydroneopterin aldolase/epimerase/oxygenase: folB (MY490_00445).
8. 6-(Hydroxymethyl)-7,8-dihydropterin <=> 6-Hydroxymethyl-7,8-dihydropterin diphosphate. ATP + 6-(Hydroxymethyl)-7,8-dihydropterin <=> AMP + 6-Hydroxymethyl-7,8-dihydropterin diphosphate (R03503, EC 2.7.6.3). Catalysed by 2-amino-4-hydroxy-6-hydroxymethyldihydropteridine diphosphokinase: folK (MY490_00450).
9. From the product of step 7: 6-(Hydroxymethyl)-7,8-dihydropterin <=> Dihydropteroate. 6-(Hydroxymethyl)-7,8-dihydropterin + 4-Aminobenzoate <=> Dihydropteroate + H2O (R03066, EC 2.5.1.15). Catalysed by dihydropteroate synthase: folP (MY490_00440).
10. From the product of step 8: 6-Hydroxymethyl-7,8-dihydropterin diphosphate <=> Dihydropteroate. 6-Hydroxymethyl-7,8-dihydropterin diphosphate + 4-Aminobenzoate <=> Diphosphate + Dihydropteroate (R03067, EC 2.5.1.15). Catalysed by dihydropteroate synthase: folP.
11. Dihydropteroate <=> Dihydrofolate. ATP + Dihydropteroate + L-Glutamate <=> ADP + Orthophosphate + Dihydrofolate (R02237, EC 6.3.2.12, 6.3.2.17). Catalysed by dihydrofolate synthase / folylpolyglutamate synthase: MY490_05290.
12. Dihydrofolate <=> Tetrahydrofolate. Tetrahydrofolate + NAD+ <=> Dihydrofolate + NADH + H+ (R00936, EC 1.5.1.3). Catalysed by dihydrofolate reductase: MY490_09600. Alternatively: Tetrahydrofolate + NADP+ <=> Dihydrofolate + NADPH + H+ (R00939, EC 1.5.1.3). Catalysed by dihydrofolate reductase: MY490_09600.

Reaction sequence 5:
1. beta-D-Glucose 6-phosphate <=> D-Glucono-1,5-lactone 6-phosphate. beta-D-Glucose 6-phosphate + NADP+ <=> D-Glucono-1,5-lactone 6-phosphate + NADPH + H+ (R02736, EC 1.1.1.363, 1.1.1.49). Catalysed by glucose-6-phosphate 1-dehydrogenase: zwf (MY490_10610), zwf (MY490_10715). Alternatively: beta-D-Glucose 6-phosphate + NAD+ <=> D-Glucono-1,5-lactone 6-phosphate + NADH + H+ (R10907, EC 1.1.1.363). Catalysed by glucose-6-phosphate 1-dehydrogenase: zwf.
2. D-Glucono-1,5-lactone 6-phosphate <=> 6-Phospho-D-gluconate. D-Glucono-1,5-lactone 6-phosphate + H2O <=> 6-Phospho-D-gluconate (R02035, EC 3.1.1.31). Catalysed by 6-phosphogluconolactonase: MY490_10630.
3. 6-Phospho-D-gluconate <=> D-Ribulose 5-phosphate. 6-Phospho-D-gluconate + NADP+ <=> D-Ribulose 5-phosphate + CO2 + NADPH + H+ (R01528, EC 1.1.1.44). Catalysed by 6-phosphogluconate dehydrogenase: gnd (MY490_10620), gndA (MY490_10705). Alternatively: 6-Phospho-D-gluconate + NAD+ <=> D-Ribulose 5-phosphate + CO2 + NADH + H+ (R10221, EC 1.1.1.343). Catalysed by 6-phosphogluconate dehydrogenase: gnd, gndA.
4. D-Ribulose 5-phosphate <=> D-Xylulose 5-phosphate (R01529, EC 5.1.3.1). Catalysed by ribulose-phosphate 3-epimerase: rpe (MY490_14760).
5. From the product of step 3: D-Ribulose 5-phosphate <=> D-Ribose 5-phosphate. D-Ribose 5-phosphate <=> D-Ribulose 5-phosphate (R01056, EC 5.3.1.6). Catalysed by ribose 5-phosphate isomerase A: rpiA (MY490_02765); ribose 5-phosphate isomerase B: rpiB (MY490_21275).
6. D-Ribose 5-phosphate + D-Xylulose 5-phosphate <=> Sedoheptulose 7-phosphate + D-Glyceraldehyde 3-phosphate. Sedoheptulose 7-phosphate + D-Glyceraldehyde 3-phosphate <=> D-Ribose 5-phosphate + D-Xylulose 5-phosphate (R01641, EC 2.2.1.1). Catalysed by transketolase: tkt (MY490_10615), tkt (MY490_13135).
7. Sedoheptulose 7-phosphate + D-Glyceraldehyde 3-phosphate <=> D-Erythrose 4-phosphate + D-Fructose 6-phosphate (R08575, EC 2.2.1.2). Catalysed by transaldolase: fsa (MY490_10625).
8. D-Erythrose 4-phosphate + D-Xylulose 5-phosphate <=> D-Fructose 6-phosphate + D-Glyceraldehyde 3-phosphate. D-Fructose 6-phosphate + D-Glyceraldehyde 3-phosphate <=> D-Erythrose 4-phosphate + D-Xylulose 5-phosphate (R01067, EC 2.2.1.1). Catalysed by transketolase: tkt.
9. D-Fructose 6-phosphate <=> alpha-D-Glucose 6-phosphate. alpha-D-Glucose 6-phosphate <=> D-Fructose 6-phosphate (R13199, EC 5.3.1.9). Catalysed by glucose-6-phosphate isomerase: MY490_19250.
10. alpha-D-Glucose 6-phosphate <=> beta-D-Glucose 6-phosphate (R02739, EC 5.3.1.9). Catalysed by glucose-6-phosphate isomerase: MY490_19250.

Reaction sequence 6:
1. Pyruvate <=> (S)-2-Acetolactate. (S)-2-Acetolactate + CO2 <=> 2 Pyruvate (R00226, EC 2.2.1.6). Catalysed by acetolactate synthase I/II/III large subunit: ilvB (MY490_12405); acetolactate synthase I/III small subunit: ilvN (MY490_12400).
2. (S)-2-Acetolactate <=> 3-Hydroxy-3-methyl-2-oxobutanoic acid (R05071, EC 1.1.1.86). Catalysed by ketol-acid reductoisomerase: ilvC (MY490_12395).
3. 3-Hydroxy-3-methyl-2-oxobutanoic acid => (R)-2,3-Dihydroxy-3-methylbutanoate. (R)-2,3-Dihydroxy-3-methylbutanoate + NADP+ <=> 3-Hydroxy-3-methyl-2-oxobutanoic acid + NADPH + H+ (R04440, EC 1.1.1.86). Catalysed by ketol-acid reductoisomerase: ilvC.
* Alternative to steps 2-3: (S)-2-Acetolactate => (R)-2,3-Dihydroxy-3-methylbutanoate. (R)-2,3-Dihydroxy-3-methylbutanoate + NADP+ <=> (S)-2-Acetolactate + NADPH + H+ (R04439, EC 1.1.1.86). Catalysed by ketol-acid reductoisomerase: ilvC.
4. (R)-2,3-Dihydroxy-3-methylbutanoate <=> 3-Methyl-2-oxobutanoic acid. (R)-2,3-Dihydroxy-3-methylbutanoate <=> 3-Methyl-2-oxobutanoic acid + H2O (R04441, EC 4.2.1.9). Catalysed by dihydroxy-acid dehydratase: ilvD (MY490_12410).
5. 3-Methyl-2-oxobutanoic acid <=> L-Valine. L-Valine + 2-Oxoglutarate <=> 3-Methyl-2-oxobutanoic acid + L-Glutamate (R01214, EC 2.6.1.42). Catalysed by branched-chain amino acid aminotransferase: ilvE (MY490_12415).
6. New starting compound: 2-Oxobutanoate <=> (S)-2-Aceto-2-hydroxybutanoate. Pyruvate + 2-Oxobutanoate <=> (S)-2-Aceto-2-hydroxybutanoate + CO2 (R08648, EC 2.2.1.6). Catalysed by acetolactate synthase I/II/III large subunit: ilvB; acetolactate synthase I/III small subunit: ilvN.
7. (S)-2-Aceto-2-hydroxybutanoate <=> (R)-3-Hydroxy-3-methyl-2-oxopentanoate (R05069, EC 1.1.1.86). Catalysed by ketol-acid reductoisomerase: ilvC.
8. (R)-3-Hydroxy-3-methyl-2-oxopentanoate => (R)-2,3-Dihydroxy-3-methylpentanoate. (R)-2,3-Dihydroxy-3-methylpentanoate + NADP+ <=> (R)-3-Hydroxy-3-methyl-2-oxopentanoate + NADPH + H+ (R05068, EC 1.1.1.86). Catalysed by ketol-acid reductoisomerase: ilvC.
9. (R)-2,3-Dihydroxy-3-methylpentanoate <=> (S)-3-Methyl-2-oxopentanoic acid. (R)-2,3-Dihydroxy-3-methylpentanoate <=> (S)-3-Methyl-2-oxopentanoic acid + H2O (R05070, EC 4.2.1.9). Catalysed by dihydroxy-acid dehydratase: ilvD.
10. (S)-3-Methyl-2-oxopentanoic acid <=> L-Isoleucine. L-Isoleucine + 2-Oxoglutarate <=> (S)-3-Methyl-2-oxopentanoic acid + L-Glutamate (R02199, EC 2.6.1.42). Catalysed by branched-chain amino acid aminotransferase: ilvE.

Reaction sequence 7:
1. 5-Phospho-alpha-D-ribose 1-diphosphate + L-Glutamine <=> 5-Phosphoribosylamine. 5-Phosphoribosylamine + Diphosphate + L-Glutamate <=> L-Glutamine + 5-Phospho-alpha-D-ribose 1-diphosphate + H2O (R01072, EC 2.4.2.14). Catalysed by amidophosphoribosyltransferase: purF (MY490_01650).
2. 5-Phosphoribosylamine <=> 5'-Phosphoribosylglycinamide. ATP + 5-Phosphoribosylamine + Glycine <=> ADP + Orthophosphate + 5'-Phosphoribosylglycinamide (R04144, EC 6.3.4.13). Catalysed by phosphoribosylamine---glycine ligase: purD (MY490_01670).
3. 5'-Phosphoribosylglycinamide <=> 5'-Phosphoribosyl-N-formylglycinamide. 10-Formyltetrahydrofolate + 5'-Phosphoribosylglycinamide <=> Tetrahydrofolate + 5'-Phosphoribosyl-N-formylglycinamide (R04325, EC 2.1.2.2). Catalysed by phosphoribosylglycinamide formyltransferase 1: purN (MY490_01660).
4. 5'-Phosphoribosyl-N-formylglycinamide <=> 2-(Formamido)-N1-(5'-phosphoribosyl)acetamidine. ATP + 5'-Phosphoribosyl-N-formylglycinamide + L-Glutamine + H2O <=> ADP + Orthophosphate + 2-(Formamido)-N1-(5'-phosphoribosyl)acetamidine + L-Glutamate (R04463, EC 6.3.5.3). Catalysed by phosphoribosylformylglycinamidine synthase subunit PurS: purS (MY490_01635); phosphoribosylformylglycinamidine synthase subunit PurQ / glutaminase: purQ (MY490_01640); phosphoribosylformylglycinamidine synthase subunit PurL: purL (MY490_01645).
5. 2-(Formamido)-N1-(5'-phosphoribosyl)acetamidine <=> Aminoimidazole ribotide. ATP + 2-(Formamido)-N1-(5'-phosphoribosyl)acetamidine <=> ADP + Orthophosphate + Aminoimidazole ribotide (R04208, EC 6.3.3.1). Catalysed by phosphoribosylformylglycinamidine cyclo-ligase: purM (MY490_01655).
6. Aminoimidazole ribotide <=> 5-Carboxyamino-1-(5-phospho-D-ribosyl)imidazole. ATP + Aminoimidazole ribotide + HCO3- <=> ADP + Orthophosphate + 5-Carboxyamino-1-(5-phospho-D-ribosyl)imidazole (R07404, EC 6.3.4.18). Catalysed by 5-(carboxyamino)imidazole ribonucleotide synthase: purK (MY490_01620).
7. 5-Carboxyamino-1-(5-phospho-D-ribosyl)imidazole <=> 1-(5-Phospho-D-ribosyl)-5-amino-4-imidazolecarboxylate (R07405, EC 5.4.99.18). Catalysed by 5-(carboxyamino)imidazole ribonucleotide mutase: purE (MY490_01615).
8. 1-(5-Phospho-D-ribosyl)-5-amino-4-imidazolecarboxylate <=> 1-(5'-Phosphoribosyl)-5-amino-4-(N-succinocarboxamide)-imidazole. ATP + 1-(5-Phospho-D-ribosyl)-5-amino-4-imidazolecarboxylate + L-Aspartate <=> ADP + Orthophosphate + 1-(5'-Phosphoribosyl)-5-amino-4-(N-succinocarboxamide)-imidazole (R04591, EC 6.3.2.6). Catalysed by phosphoribosylaminoimidazole-succinocarboxamide synthase: MY490_01630.

This pathway is Metabolic pathways - Gottfriedia acidiceleris.
KEGG pathway gaj01100
Class: Pathway map
